KBase model GCF_000242255.2: Glyoxylate and dicarboxylate metabolism
Organism: Frateuria aurantia DSM 6220
7 reactions and 10 genes.
The model file names no subsystems; reactions are grouped by the subsystem or pathway that their identifiers have in BiGG, VMH, KEGG or MetaCyc, so a group may be only a fragment of its pathway.

reaction | equation | compartment | EC | gene rule | PMID
rxn00336_c0: isocitrate glyoxylate-lyase (succinate-forming) | Isocitrate <=> Succinate + Glyoxalate | cytosol | 4.1.3.1 | FRAAU_RS00465 | -
rxn05734_c0: aldehyde dehydrogenase (glyoxylate, NAD) | H2O + NAD + Glyoxalate <=> NADH + 2 H+ + Oxalate | cytosol | - | FRAAU_RS09030 and FRAAU_RS09645 and FRAAU_RS09005 | -
rxn00328_c0: 4-hydroxy-2-oxoglutarate glyoxylate-lyase (pyruvate-forming) | 4-Hydroxy-2-oxoglutarate <=> Pyruvate + Glyoxalate | cytosol | 4.1.3.16, 4.1.3.42 | FRAAU_RS00305 | -
rxn01453_c0: (R)-3-Hydroxybutanoyl-CoA:NADP+ oxidoreductase | NADP + (R)-3-Hydroxybutanoyl-CoA <=> NADPH + H+ + Acetoacetyl-CoA | cytosol | 1.1.1.36 | FRAAU_RS03660 | -
rxn00006_c0: hydrogen-peroxide:hydrogen-peroxide oxidoreductase | 2 H2O2 => 2 H2O + O2 | cytosol | 1.11.1.21, 1.11.1.6 | FRAAU_RS02635 | -
rxn00691_c0: 10-Formyltetrahydrofolate amidohydrolase | H2O + 10-Formyltetrahydrofolate => Formate + H+ + Tetrahydrofolate | cytosol | 3.5.1.10 | FRAAU_RS10705 | -
rxn00371_c0: Formate:NAD+ oxidoreductase | NAD + Formate => NADH + CO2 | cytosol | 1.17.1.9, 1.2.1.2 | FRAAU_RS08955 or FRAAU_RS08960 | -